Arginine and proline metabolism in an organism or community that the file does not name
Subsystem of SRR9220559.asm1 (Gibbons-Lab/2021_microbiome_course_data), a genome-scale metabolic model of an organism or community that the file does not name. It holds 58 reactions and 53 genes.
The model file names no subsystems; reactions are grouped by the subsystem or pathway that their identifiers have in BiGG, VMH, KEGG or MetaCyc, so a group may be only a fragment of its pathway.

- N2-Acetyl-L-ornithine + H2O => Acetate + Ornithine in the cytosol. Acetylornithine deacetylase (EC 3.5.1.14, 3.5.1.16), encoded by k141_137_11 or k141_201_13.
- Carbamoyl phosphate + Ornithine <=> L-Citrulline + H+ + Phosphate in the cytosol. Ornithine carbamoyltransferase (EC 2.1.3.3), encoded by k141_227_118.
- L-Aspartate + ATP + L-Citrulline => AMP + N(omega)-(L-Arginino)succinate + H+ + Diphosphate in the cytosol. Argininosuccinate synthase (EC 6.3.4.5), encoded by k141_137_8 or k141_57_45.
- N(omega)-(L-Arginino)succinate <=> L-Arginine + Fumarate in the cytosol. Argininosuccinate lyase (EC 4.3.2.1), encoded by k141_137_8 or k141_57_45.
- L-Arginine + H+ => Agmatine + CO2 in the cytosol. Arginine decarboxylase (EC 4.1.1.19), encoded by k141_141_90 or k141_180_113.
- Agmatine + H2O => Putrescine + Urea in the cytosol. Agmatinase (EC 3.5.3.11), encoded by k141_141_88.
- 2-Oxoglutarate + Putrescine => 4-Aminobutanal + L-Glutamate in the cytosol. Putrescine Transaminase (EC 2.6.1.29, 2.6.1.82), encoded by k141_203_70 or k141_41_33.
- 4-Aminobutanal + H2O + NAD+ => 4-Aminobutanoate + 2 H+ + NADH in the cytosol. Aminobutyraldehyde dehydrogenase (EC 1.2.1.-, 1.2.1.19, 1.2.1.3), encoded by k141_156_6 or k141_199_13 or k141_201_51 or k141_62_1.
- 4-Aminobutanoate + 2-Oxoglutarate => L-Glutamate + Succinic semialdehyde in the cytosol. 4-aminobutyrate transaminase (EC 2.6.1.19), encoded by k141_128_77 or k141_201_49 or k141_41_33.
- Acetyl-CoA + L-Glutamate => N-Acetyl-L-glutamate + CoA + H+ in the cytosol. N-acetylglutamate synthase (EC 2.3.1.1), encoded by k141_210_38.
- N-Acetyl-L-glutamate + ATP => N-Acetyl-L-glutamyl 5-phosphate + ADP in the cytosol. Acetylglutamate kinase (EC 2.7.2.8), encoded by k141_137_9.
- N-Acetyl-L-glutamate 5-semialdehyde + NADP+ + Phosphate <=> N-Acetyl-L-glutamyl 5-phosphate + H+ + NADPH in the cytosol. N-acetyl-g-glutamyl-phosphate reductase (EC 1.2.1.38), encoded by k141_137_10.
- N2-Acetyl-L-ornithine + 2-Oxoglutarate <=> N-Acetyl-L-glutamate 5-semialdehyde + L-Glutamate in the cytosol. Acetylornithine transaminase (EC 2.6.1.11), encoded by k141_128_77 or k141_201_49 or k141_203_70 or k141_41_33 or k141_43_22.
- N-Acetyl-L-glutamate 5-semialdehyde + H2O => Acetate + L-Glutamate 5-semialdehyde in the cytosol. N-acetylornithine deacetylase, encoded by k141_137_11.
- L-Glutamate 5-semialdehyde => 1-Pyrroline-5-carboxylate + H2O + H+ in the cytosol. L-glutamate 5-semialdehyde dehydratase (spontaneous), spontaneous (no gene).
- 1-Pyrroline-5-carboxylate + 2 H2O + NAD+ => L-Glutamate + H+ + NADH in the cytosol. 1-pyrroline-5-carboxylate dehydrogenase (EC 1.2.1.88, 1.5.1.12), encoded by k141_87_79.
- ATP + L-Glutamate => ADP + L-Glutamate 5-phosphate in the cytosol. Glutamate 5-kinase (EC 2.7.2.11), encoded by k141_162_39 or k141_162_40.
- L-Glutamate 5-phosphate + H+ + NADPH => L-Glutamate 5-semialdehyde + NADP+ + Phosphate in the cytosol. Glutamate-5-semialdehyde dehydrogenase (EC 1.2.1.41), encoded by k141_162_39.
- 2-Oxoglutarate + Ornithine <=> L-Glutamate 5-semialdehyde + L-Glutamate in the cytosol. Ornithine transaminase (EC 2.6.1.13), encoded by k141_128_77 or k141_203_70 or k141_43_22.
- 2-keto-4-methylthiobutyrate + L-Glutamate => 2-Oxoglutarate + L-Methionine in the cytosol. 2-keto-4-methylthiobutyrate transamination (EC 2.6.1.5, 2.6.1.57), encoded by k141_180_47.
- 2-Oxoglutarate + L erythro 4 Hydroxyglutamate => 4 Hydroxy 2 oxoglutarate + L-Glutamate in the cytosol. L erythro 4 Hydroxyglutamate2 oxoglutarate aminotransferase (EC 2.6.1.23), encoded by k141_144_20 or k141_180_47 or k141_18_20 or k141_48_45 or k141_49_21 or k141_62_6.
- 2-Oxoglutarate + N2-Succinyl-L-ornithine => L-Glutamate + N2-Succinyl-L-glutamate 5-semialdehyde in the cytosol. Succinylornithine transaminase (EC 2.6.1.81), encoded by k141_128_77 or k141_43_22.
- H2O + NAD+ + N2-Succinyl-L-glutamate 5-semialdehyde => 2 H+ + NADH + N2-Succinyl-L-glutamate in the cytosol. Succinylglutamic semialdehyde dehydrogenase (EC 1.2.1.71), encoded by k141_128_75.
- H2O + N2-Succinyl-L-glutamate => L-Glutamate + Succinate in the cytosol. Succinylglutamate desuccinylase (EC 3.5.1.96), encoded by k141_128_73.
- L-Glutamate 5-phosphate + H+ + NADH => L-Glutamate 5-semialdehyde + NAD+ + Phosphate in the cytosol. Glutamate 5 semialdehyde dehydrogenase (EC 1.2.1.41), encoded by k141_162_39.
- 1-Pyrroline-5-carboxylate + 2 H+ + NADPH => NADP+ + L-Proline in the cytosol. Pyrroline-5-carboxylate reductase (EC 1.5.1.2), encoded by k141_40_14.
- FAD + L-Proline => 1-Pyrroline-5-carboxylate + FADH2 + H+ in the cytosol. Proline dehydrogenase (EC 1.5.-.-, 1.5.99.8), encoded by k141_87_79.
- 1-Pyrroline-5-carboxylate + 2 H+ + NADH => NAD+ + L-Proline in the cytosol. Pyrroline-5-carboxylate reductase(nadh) (EC 1.5.1.2, 1.5.99.8), encoded by k141_40_14.
- L-Proline + Ubiquinone-8 => 1-Pyrroline-5-carboxylate + H+ + Ubiquinol-8 in the cytosol. Proline dehydrogenase (q8), encoded by k141_87_79.
- L-Proline <=> D-Proline + H+ in the cytosol. PROR, no gene assigned.
- H2O + NAD+ + Succinic semialdehyde => 2 H+ + NADH + Succinate in the cytosol. Succinate-semialdehyde dehydrogenase (NAD) (EC 1.2.1.16, 1.2.1.24), encoded by k141_10_10 or k141_203_23 or k141_207_16 or k141_41_32.
- H2O + NADP+ + Succinic semialdehyde => 2 H+ + NADPH + Succinate in the cytosol. Succinate-semialdehyde dehydrogenase (NADP) (EC 1.2.1.16, 1.2.1.79), encoded by k141_10_10 or k141_207_16 or k141_41_32 or k141_87_79.
- S-Adenosylmethioninamine + Putrescine => 5-Methylthioadenosine + H+ + Spermidine in the cytosol. Spermidine synthase (EC 2.5.1.16), encoded by k141_32_19.
- 5-Methylthioadenosine + H2O => 5-Methylthio-D-ribose + Adenine in the cytosol. Methylthioadenosine nucleosidase (EC 3.2.2.16, 3.2.2.9), encoded by k141_75_23.
- 5-Methylthio-D-ribose + ATP => 5-Methylthio-5-deoxy-D-ribose 1-phosphate + ADP + H+ in the cytosol. 5-methylthioribose kinase (EC 2.7.1.100), encoded by k141_35_5.
- 5-Methylthio-5-deoxy-D-ribose 1-phosphate <=> 5-Methylthio-5-deoxy-D-ribulose 1-phosphate in the cytosol. 5-methylthioribose-1-phosphate isomerase (EC 5.3.1.23), encoded by k141_35_5.
- 5-Methylthio-5-deoxy-D-ribulose 1-phosphate => 2,3-diketo-5-methylthio-1-phosphopentane + H2O in the cytosol. 5-Methylthio-5-deoxy-D-ribulose 1-phosphate dehydratase (EC 4.2.1.109), no gene assigned.
- ATP + Reduced glutathione + Spermidine => ADP + Glutathionylspermidine + H+ + Phosphate in the cytosol. Glutathionylspermidine synthetase (EC 6.3.1.8, 6.3.1.9), encoded by k141_46_76.
- Glutathionylspermidine + H2O => Reduced glutathione + Spermidine in the cytosol. Glutathionylspermidine amidase (EC 3.5.1.-, 3.5.1.78), encoded by k141_46_76.
- L-Arginine <=> D-Arginine in the cytosol. Arginine racemase, encoded by k141_180_46.
- L-Arginine + Succinyl-CoA => CoA + H+ + N2-Succinyl-L-arginine in the cytosol. Arginine succinyltransferase (EC 2.3.1.109), encoded by k141_128_76.
- 2 H2O + 2 H+ + N2-Succinyl-L-arginine => CO2 + 2 Ammonium + N2-Succinyl-L-ornithine in the cytosol. Succinylarginine dihydrolase (EC 3.5.3.23), encoded by k141_128_74.
- L-Citrulline + H+ + Phosphate => Carbamoyl phosphate + Ornithine in the cytosol. Ornithine carbamoyltransferase  catabolic, encoded by k141_227_118.
- H+ + Ornithine => CO2 + Putrescine in the cytosol. Ornithine Decarboxylase (EC 4.1.1.17), encoded by k141_121_3 or k141_161_10.
- S-Adenosyl-L-methionine + H+ => S-Adenosylmethioninamine + CO2 in the cytosol. Adenosylmethionine decarboxylase (EC 4.1.1.50), encoded by k141_32_20.
- H2O + L-Prolinylglycine => Glycine + L-Proline in the cytosol. Aminopeptidase (pro-gly), encoded by k141_162_45 or k141_18_24 or k141_227_124 or k141_99_43.
- L-Arginine + H+ => Agmatine + CO2 in the periplasm. Arginine decarboxylase (EC 4.1.1.19), encoded by k141_141_90.
- 2 ATP + L-Glutamine + H2O + Bicarbonate => 2 ADP + Carbamoyl phosphate + L-Glutamate + 2 H+ + Phosphate in the cytosol. Carbamoyl-phosphate synthase (glutamine-hydrolysing) (EC 6.3.5.5), encoded by k141_227_112 or k141_32_104 or k141_32_105 or (k141_32_104 and k141_32_105).
- 2-Oxoarginine + H+ => CO2 + 4-Guanidinobutanal in the cytosol. Oxoarginine decarboxylase (EC 4.1.1.75), no gene assigned.
- 4-Guanidinobutanal + H2O + NAD+ => 4 Guanidinobutanoate + 2 H+ + NADH in the cytosol. 4 Guanidinobutanoate (EC 1.2.1.54), encoded by k141_201_51.
- 4 Guanidinobutanoate + H2O => 4-Aminobutanoate + Urea in the cytosol. 4-Guanidinobutanoate amidinohydrolase (EC 3.5.3.7), encoded by k141_141_88.
- L 1 Pyrroline 3 hydroxy 5 carboxylate + 2 H+ + NADH => Trans 4 Hydroxy L proline + NAD+ in the cytosol. L hydroxyproline reductase  NAD (EC 1.5.1.12, 1.5.1.2), encoded by k141_40_14.
- L 1 Pyrroline 3 hydroxy 5 carboxylate + 2 H+ + NADPH <=> Trans 4 Hydroxy L proline + NADP+ in the cytosol. L hydroxyproline reductase  NADP (EC 1.5.1.12, 1.5.1.2), encoded by k141_40_14.
- Trans 4 Hydroxy L proline + NAD+ <=> L 1 Pyrroline 3 hydroxy 5 carboxylate + 2 H+ + NADH in the cytosol. Trans-4-Hydroxy-L-proline:NAD+ 5-oxidoreductase Arginine and proline metabolism EC:1.5.1.2 (EC 1.5.1.12), encoded by k141_87_79.
- L 1 Pyrroline 3 hydroxy 5 carboxylate + 2 H2O + NAD+ => L erythro 4 Hydroxyglutamate + H+ + NADH in the cytosol. L-1-pyrroline-3-hydroxy-5-carboxylate dehydrogenase (EC 1.2.1.88, 1.5.1.12), encoded by k141_87_79.
- L 1 Pyrroline 3 hydroxy 5 carboxylate + NADH + 2 H+ => Trans 4 Hydroxy L proline + NAD+ in the cytosol. PY5CCR, encoded by k141_40_14.
- L 1 Pyrroline 3 hydroxy 5 carboxylate + NADPH + 2 H+ => Trans 4 Hydroxy L proline + NADP+ in the cytosol. PY5CCR2, encoded by k141_40_14.
- L 1 Pyrroline 3 hydroxy 5 carboxylate + 2 H2O + NADP+ => L erythro 4 Hydroxyglutamate + H+ + NADPH in the cytosol. PY5CDHE, encoded by k141_87_79.